Path2Models BMID000000142636: Pyrimidine metabolism
Organism: Corynebacterium pseudotuberculosis 258
41 reactions and 42 genes.
The model assigns no subsystems; reactions are grouped by the KEGG pathway of their KEGG reaction, so a group may be only a fragment of its pathway. Arrows are two-way because the pipeline did not curate directions.

1. ATP:UMP phosphotransferase (MNXR56029_i), EC 2.7.4.14, 2.7.4.22, 2.7.4.25, 2.7.4.4
   UDP + ADP <-> ATP + UMP(2-)  (intracellular)
   Genes: Cp258_1329 or Cp258_0994
   KEGG R00158

2. UMP:diphosphate phospho-alpha-D-ribosyltransferase (MNXR56037_i), EC 2.4.2.9
   uracil + 5-phosphoribosyl diphosphate <-> diphosphate(3-) + UMP(2-)  (intracellular)
   Genes: Cp258_0478 or Cp258_1149
   KEGG R00966

3. Orotidine-5'-phosphate:diphosphate phospho-alpha-D-ribosyl-transferase (MNXR55810_i), EC 2.4.2.10
   orotate + 5-phosphoribosyl diphosphate <-> diphosphate(3-) + orotidine 5'-phosphate(3-)  (intracellular)
   Genes: Cp258_1879
   KEGG R01870

4. orotidine-5'-phosphate carboxy-lyase (UMP-forming) (MNXR3967_i), EC 4.1.1.23
   H(+) + orotidine 5'-phosphate(3-) <-> CO(2) + UMP(2-)  (intracellular)
   Genes: Cp258_1144
   KEGG R00965

5. Uridine triphosphate pyrophosphohydrolase (MNXR3903_i), EC 3.1.3.31, 3.1.4.1, 3.6.1.19, 3.6.1.23, 3.6.1.8, 3.6.1.9
   H(+) + diphosphate(3-) + UMP(2-) <-> UTP (3-) + H2O  (intracellular)
   Genes: Cp258_0717 or Cp258_1663
   KEGG R00662

6. UTP:RNA uridylyltransferase (MNXR59158_i), EC 2.7.7.48, 2.7.7.52, 2.7.7.6
   diphosphate(3-) + A 3'-phosphopolynucleotide <-> UTP (3-) + A 3'-phosphopolynucleotide  (intracellular)
   Genes: Cp258_0325 or Cp258_0326 or Cp258_0402 or Cp258_1140
   KEGG R00443

7. polyribonucleotide:phosphate uridylyltransferase (MNXR59153_i), EC 2.7.7.8
   UDP + A 3'-phosphopolynucleotide <-> A 3'-phosphopolynucleotide + phosphate  (intracellular)
   Genes: Cp258_1287
   KEGG R00438

8. CTP:RNA cytidylyltransferase (DNA-directed) (MNXR59157_i), EC 2.7.7.48, 2.7.7.6
   A 3'-phosphopolynucleotide + CTP(3-) <-> diphosphate(3-) + A 3'-phosphopolynucleotide  (intracellular)
   Genes: Cp258_0325 or Cp258_0326 or Cp258_0402 or Cp258_1140
   KEGG R00442

9. polyribonucleotide:phosphate cytidylyltransferase (MNXR59155_i), EC 2.7.7.8
   CDP + A 3'-phosphopolynucleotide <-> A 3'-phosphopolynucleotide + phosphate  (intracellular)
   Genes: Cp258_1287
   KEGG R00440

10. Deoxycytidine triphosphate:DNA deoxynucleotidyltransferase (DNA-directed) (MNXR14584_i), EC 2.7.7.7
   diphosphate(3-) + DNA <-> dCTP(3-) + DNA  (intracellular)
   Genes: Cp258_0003 or Cp258_0156 or Cp258_0168 or Cp258_0233 or Cp258_0873 or Cp258_0905 or Cp258_0945 or Cp258_1389 or Cp258_1397 or Cp258_1575
   KEGG R00377

11. 2'-Deoxyuridine 5'-triphosphate:oxydized-thioredoxin 2'-oxidoreductase (MNXR4649_i), EC 1.17.4.2
   thioredoxin + CTP(3-) <-> thioredoxin disulfide + H2O + dCTP(3-)  (intracellular)
   Genes: Cp258_0334
   KEGG R02022

12. ATP:dCDP phosphotransferase (MNXR55764_i), EC 2.7.4.6
   H(+) + ATP + dCDP <-> dCTP(3-) + ADP  (intracellular)
   Genes: Cp258_1592
   KEGG R02326

13. dCTP aminohydrolase (MNXR1475_i), EC 3.5.4.13, 3.5.4.14
   H(+) + H2O + dCTP(3-) <-> NH4(+) + dUTP(3-)  (intracellular)
   Genes: Cp258_1948
   KEGG R02325

14. 2'-Deoxyuridine 5'-triphosphate:oxydized-thioredoxin 2'-oxidoreductase (MNXR4651_i), EC 1.17.4.2
   thioredoxin disulfide + H2O + dUTP(3-) <-> UTP (3-) + thioredoxin  (intracellular)
   Genes: Cp258_0334
   KEGG R02023

15. 2'-Deoxyuridine 5'-diphosphate:oxidized-thioredoxin 2'-oxidoreductase (MNXR55892_i), EC 1.17.4.1
   thioredoxin + UDP <-> thioredoxin disulfide + H2O + dUDP  (intracellular)
   Genes: Cp258_1686 or Cp258_1688 or Cp258_1742
   KEGG R02018

16. ATP:dUDP phosphotransferase (MNXR55763_i), EC 2.7.4.6
   H(+) + ATP + dUDP <-> dUTP(3-) + ADP  (intracellular)
   Genes: Cp258_1592
   KEGG R02331

17. dUTP nucleotidohydrolase (MNXR1816_i), EC 3.6.1.19, 3.6.1.23
   H2O + dUTP(3-) <-> H(+) + diphosphate(3-) + dUMP  (intracellular)
   Genes: Cp258_1220 or Cp258_0717 or Cp258_1663
   KEGG R02100

18. 5,10-methylenetetrahydrofolate,NADPH:dUMP C-methyltransferase (MNXR16754_i), EC 2.1.1.148
   H(+) + (6R)-5,10-methylenetetrahydrofolate + dUMP + NADPH <-> dTMP + NADP(+) + (6S)-5,6,7,8-tetrahydrofolate  (intracellular)
   Genes: Cp258_1285
   KEGG R06613

19. 5,10-Methylenetetrahydrofolate:dUMP C-methyltransferase (MNXR5095_i), EC 2.1.1.45
   (6R)-5,10-methylenetetrahydrofolate + dUMP <-> dTMP + dihydrofolate(2-)  (intracellular)
   Genes: Cp258_0638
   KEGG R02101

20. ATP:dTMP phosphotransferase (MNXR55303_i), EC 2.7.4.12, 2.7.4.9
   dTDP + ADP <-> dTMP + ATP  (intracellular)
   Genes: Cp258_0522
   KEGG R02094

21. NADPH:oxidized-thioredoxin oxidoreductase (MNXR5117_i), EC 1.6.4.5, 1.8.1.9
   H(+) + thioredoxin disulfide + NADPH <-> thioredoxin + NADP(+)  (intracellular)
   Genes: Cp258_2125
   KEGG R02016

22. 2'-Deoxycytidine diphosphate:oxidized-thioredoxin 2'-oxidoreductase (MNXR55890_i), EC 1.17.4.1
   thioredoxin + CDP <-> thioredoxin disulfide + H2O + dCDP  (intracellular)
   Genes: Cp258_1686 or Cp258_1688 or Cp258_1742
   KEGG R02024

23. ATP:dCMP phosphotransferase (MNXR55188_i), EC 2.7.4.14, 2.7.4.25, 2.7.4.-
   dCDP + ADP <-> dCMP(2-) + ATP  (intracellular)
   Genes: Cp258_0994
   KEGG R01665

24. dCDP nucleotidohydrolase (MNXR55753_i), EC 3.6.1.12, 3.6.1.15, 3.6.1.19, 3.6.1.6, 3.6.1.9
   H2O + dCDP <-> H(+) + dCMP(2-) + phosphate  (intracellular)
   Genes: Cp258_0994
   KEGG R01667

25. ATP:dUMP phosphotransferase (MNXR56041_i), EC 2.7.4.14, 2.7.4.22, 2.7.4.25, 2.7.4.4, 2.7.4.9, 2.7.4.-
   dUDP + ADP <-> dUMP + ATP  (intracellular)
   Genes: Cp258_0522
   KEGG R02098

26. deoxythymidine triphosphate:DNA deoxynucleotidyltransferase (DNA-directed) (MNXR14585_i), EC 2.7.7.7
   diphosphate(3-) + DNA <-> dTTP(3-) + DNA  (intracellular)
   Genes: Cp258_0003 or Cp258_0156 or Cp258_0168 or Cp258_0233 or Cp258_0873 or Cp258_0905 or Cp258_0945 or Cp258_1389 or Cp258_1397 or Cp258_1575
   KEGG R00378

27. ATP:dTDP phosphotransferase (MNXR55761_i), EC 2.7.4.6
   H(+) + dTDP + ATP <-> dTTP(3-) + ADP  (intracellular)
   Genes: Cp258_1592
   KEGG R02093

28. ATP:UDP phosphotransferase (MNXR55759_i), EC 2.7.4.6
   H(+) + UDP + ATP <-> UTP (3-) + ADP  (intracellular)
   Genes: Cp258_1592
   KEGG R00156

29. CTP aminohydrolase (MNXR1476_i), EC 3.5.4.13
   H(+) + H2O + CTP(3-) <-> UTP (3-) + NH4(+)  (intracellular)
   Genes: Cp258_1948
   KEGG R00568

30. Cytidine aminohydrolase (MNXR1374_i), EC 3.5.4.5
   H(+) + H2O + cytidine <-> NH4(+) + uridine  (intracellular)
   Genes: Cp258_2009
   KEGG R01878

31. Deoxycytidine aminohydrolase (MNXR1478_i), EC 3.5.4.14, 3.5.4.5
   H(+) + H2O + 2'-deoxycytidine <-> NH4(+) + 2'-deoxyuridine  (intracellular)
   Genes: Cp258_2009
   KEGG R02485

32. deoxyuridine:orthophosphate 2-deoxy-D-ribosyltransferase (MNXR1813_i), EC 2.4.2.1, 2.4.2.2, 2.4.2.23, 2.4.2.4
   2'-deoxyuridine + phosphate <-> uracil + 2-deoxy-alpha-D-ribose 1-phosphate(2-)  (intracellular)
   Genes: Cp258_0173 or Cp258_2010
   KEGG R02484

33. thymidine:phosphate deoxy-alpha-D-ribosyltransferase (MNXR5093_i), EC 2.4.2.2, 2.4.2.4
   thymidine + phosphate <-> thymine + 2-deoxy-alpha-D-ribose 1-phosphate(2-)  (intracellular)
   Genes: Cp258_2010
   KEGG R01570

34. hydrogen-carbonate:L-glutamine amido-ligase (ADP-forming, carbamate-phosphorylating) (MNXR33037_i), EC 6.3.5.5
   H2O + 2 ATP + L-glutamine zwitterion + bicarbonate <-> 2 H(+) + carbamoyl phosphate(2-) + 2 ADP + L-glutamate + phosphate  (intracellular)
   Genes: Cp258_1145 or Cp258_1146
   KEGG R00575

35. carbamoyl-phosphate:L-aspartate carbamoyltransferase (MNXR856_i), EC 2.1.3.2
   H(+) + N-carbamoyl-L-aspartate(2-) + phosphate <-> carbamoyl phosphate(2-) + L-aspartate(1-)  (intracellular)
   Genes: Cp258_1148
   KEGG R01397

36. (S)-dihydroorotate:fumarate oxidoreductase (MNXR9364_i), EC 1.3.98.1
   orotate + succinate(2-) <-> (S)-dihydroorotate + fumarate(2-)  (intracellular)
   Genes: Cp258_1070
   KEGG R01867

37. (S)-dihydroorotate amidohydrolase (MNXR1576_i), EC 3.5.2.3
   H2O + (S)-dihydroorotate <-> H(+) + N-carbamoyl-L-aspartate(2-)  (intracellular)
   Genes: Cp258_1147
   KEGG R01993

38. (S)-dihydroorotate:quinone oxidoreductase (MNXR59294_i), EC 1.3.5.2
   orotate + a quinol <-> a quinone + (S)-dihydroorotate  (intracellular)
   Genes: Cp258_1070
   KEGG R01868

39. (S)-dihydroorotate:NAD+ oxidoreductase (MNXR5700_i), EC 1.3.1.14, 1.3.3.2, 1.3.99.11
   H(+) + NADH(2-) + orotate <-> (S)-dihydroorotate + NAD(+)  (intracellular)
   Genes: Cp258_1070
   KEGG R01869

40. ATP:CDP phosphotransferase (MNXR55760_i), EC 2.7.4.3, 2.7.4.6
   H(+) + CDP + ATP <-> CTP(3-) + ADP  (intracellular)
   Genes: Cp258_1592
   KEGG R00570

41. ATP:CMP phosphotransferase (MNXR55182_i), EC 2.7.4.14, 2.7.4.25, 2.7.4.3
   CDP + ADP <-> ATP + CMP  (intracellular)
   Genes: Cp258_0994
   KEGG R00512

Genes: Cp258_1686, Cp258_1688, Cp258_1742, Cp258_1329, Cp258_0994, Cp258_1285, Cp258_1145, Cp258_1146, Cp258_1148, Cp258_1147, Cp258_1070, Cp258_1879, Cp258_1287, Cp258_0325, Cp258_0326, Cp258_0402, Cp258_1140, Cp258_1592, Cp258_1948, Cp258_0478, Cp258_1149, Cp258_2009, Cp258_2125, Cp258_0334, Cp258_0003, Cp258_0156, Cp258_0168, Cp258_0233, Cp258_0873, Cp258_0905, Cp258_0945, Cp258_1389, Cp258_1397, Cp258_1575, Cp258_1220, Cp258_0717, Cp258_1663, Cp258_0522, Cp258_0173, Cp258_2010, Cp258_0638, Cp258_1144